# Cardiolipin Biosynthesis CL(18:1(9Z)/22:5(4Z,7Z,10Z,13Z,16Z)/18:0/18:4(6Z,9Z,12Z,15Z)) (SMP0654907)

Organism: Rattus norvegicus
Category: Metabolite Pathway / Metabolic
Propagated by homology from S

## Description
Cardiolipin (CL) is an important component of the inner mitochondrial membrane where it constitutes about 20% of the total lipid composition. It is essential for the optimal function of numerous enzymes that are involved in mitochondrial energy metabolism (Wikipedia). Cardiolipin biosynthesis occurs mainly in the mitochondria, but there also exists an alternative synthesis route for CDP-diacylglycerol that takes place in the endoplasmic reticulum. This second route may supplement this pathway. All membrane-localized enzymes are coloured dark green in the image. First, dihydroxyacetone phosphate (or glycerone phosphate) from glycolysis is used by the cytosolic enzyme glycerol-3-phosphate dehydrogenase [NAD(+)] to synthesize sn-glycerol 3-phosphate. Second, the mitochondrial outer membrane enzyme glycerol-3-phosphate acyltransferase esterifies an acyl-group to the sn-1 position of sn-glycerol 3-phosphate to form 1-acyl-sn-glycerol 3-phosphate (lysophosphatidic acid or LPA). Third, the enzyme 1-acyl-sn-glycerol-3-phosphate acyltransferase converts LPA into phosphatidic acid (PA or 1,2-diacyl-sn-glycerol 3-phosphate) by esterifying an acyl-group to the sn-2 position of the glycerol backbone. PA is then transferred to the inner mitochondrial membrane to continue cardiolipin synthesis. Fourth, magnesium-dependent phosphatidate cytidylyltransferase catalyzes the conversion of PA into CDP-diacylglycerol. Fifth, CDP-diacylglycerol--glycerol-3-phosphate 3-phosphatidyltransferase synthesizes phosphatidylglycerophosphate (PGP). Sixth, phosphatidylglycerophosphatase and protein-tyrosine phosphatase dephosphorylates PGP to form phosphatidylglycerol (PG). Last, cardiolipin synthase catalyzes the synthesis of cardiolipin by transferring a phosphatidyl group from a second CDP-diacylglycerol to PG. It requires a divalent metal cation cofactor.

## References
PMID 15057822, PMID 22673903, PMID 15489334, PMID 15632090